Generated by homology with MetaCyc database (JunGeng/Microbiota-D3): poly(glycerol phosphate) wall teichoic acid biosynthesis
Organism: Lactobacillus johnsonii ATCC 33200
7 reactions and 7 genes.

reaction | equation | compartment | EC | gene rule | PMID
polyisoprenyl-major teichoic acid--peptidoglycan teichoic acid transferase | ditrans,octacis-undecaprenyldiphospho-[(N-acetyl-beta-D-glucosaminyl)-(1,4)-]-N-acetyl-alpha-D-muramoyl-L-alanyl-gamma-D-glutamyl-meso-2,6-diaminopimeloyl-D-alanyl-D-alanine + D-Alanyl-alanyl-poly(glycerolphosphate) + H2O => di-trans,octa-cis-undecaprenyl phosphate + Gro-P-Teichoic-peptidoglycan + 2 H+ + di-trans,octa-cis-undecaprenyl diphosphate | system | - | WP_004894347.1 | -
undecaprenyl-phosphate N-acetylglucosaminyl 1-phosphate transferase;UDP-N-acetylglucosaminemdashundecaprenyl-phosphate N-acetylglucosaminephosphotransferase | di-trans,octa-cis-undecaprenyl phosphate + UDP-N-acetyl-alpha-D-glucosamine => N-acetyl-alpha-D-glucosaminyldiphospho-ditrans,octacis-undecaprenol + UMP | system | 2.7.8.33 | WP_004893871.1 | -
N-acetylglucosaminyldiphosphoundecaprenol N-acetyl-beta-D-mannosaminyltransferase;UDP-N-acetylmannosamine transferase | N-acetyl-alpha-D-glucosaminyldiphospho-ditrans,octacis-undecaprenol + UDP-N-acetyl-alpha-D-mannosamine => ManNAc-GlcNAc-PP-undecaprenol + H+ + UDP | system | 2.4.1.187 | WP_004893442.1 | -
glycerol-3-phosphate cytidylyltransferase | CTP + sn-glycerol 3-phosphate + H+ => CDP-glycerol + diphosphate | system | 2.7.7.39 | tagD [WP_004893441.1] | -
UDP-N-acetylglucosamine 2-epimerase;UDP-N-acetyl glucosamine 2-epimerase | UDP-N-acetyl-alpha-D-glucosamine <=> UDP-N-acetyl-alpha-D-mannosamine | system | 5.1.3.14 | WP_004895411.1 | -
D-alanine carrier protein:PG D-alanyltransferase | D-Ala-DltC + L-1-PHOSPHATIDYL-GLYCEROL => 1-Phosphatidyl-2-O-D-Ala-Glycerol + ACP | system | - | WP_004896465.1 | -
D-alanine--[D-alanyl carrier protein] ligase;D-alanine--[D-alanine carrier protein] ligase | ATP + D-alanine + ACP => AMP + D-Ala-DltC + diphosphate | system | 6.2.1.54 | WP_004896462.1 | -

Genes: WP_004893871.1, WP_004894347.1, WP_004896465.1, WP_004896462.1, tagD, WP_004895411.1, WP_004893442.1